AGORA2 Acinetobacter nosocomialis NIPH 2119: CoA synthesis
Organism: Acinetobacter nosocomialis NIPH 2119
10 reactions and 8 genes.

1. acyl-carrier protein synthase (ACPS1), EC 2.7.8.7
   apoprotein + CoA -> acyl carrier protein + H+ + adenosine 3,5-bismonophosphate(4-)  (cytosol)
   Genes: F984_RS09315

2. 3-methyl-2-oxobutanoate hydroxymethyltransferase (MOHMT), EC 2.1.2.11
   3-methyl-2-oxobutanoate + H2O + 5,10-Methylenetetrahydrofolate -> 2-Dehydropantoate + 5,6,7,8-Tetrahydrofolate  (cytosol)
   Genes: F984_RS15285

3. 2 dehydropantoate 2 reductase (DPRr), EC 1.1.1.169
   2-Dehydropantoate + H+ + NADPH <-> NADP+ + (R)-Pantoate  (cytosol)
   Genes: F984_RS15670

4. pantothenate synthase (PANTS), EC 6.3.2.1
   beta-alanine + ATP + (R)-Pantoate -> AMP + H+ + (R)-Pantothenate + Diphosphate  (cytosol)
   Genes: F984_RS15280

5. Pantothenate Kinase (PNTK), EC 2.7.1.33
   ATP + (R)-Pantothenate -> D-4-Phosphopantothenate + ADP + H+  (cytosol)
   Genes: F984_RS14425

6. Phosphopantothenate-Cysteine Ligase (PPNCL3), EC 6.3.2.-, 6.3.2.5
   D-4-Phosphopantothenate + ATP + L-cysteine -> N-((R)-4-Phosphopantothenoyl)-L-cysteine + AMP + H+ + Diphosphate  (cytosol)
   Genes: F984_RS21000

7. Phosphopantothenoylcysteine Decarboxylase (PPCDC), EC 4.1.1.36
   N-((R)-4-Phosphopantothenoyl)-L-cysteine + H+ -> CO2 + Pantetheine 4-phosphate  (cytosol)
   Genes: F984_RS21000 and F984_RS21000

8. Phosphopantetheine Adenylyltransferase (Ec 2.7.7.3) (PTPAT)
   ATP + H+ + Pantetheine 4-phosphate -> Dephospho-CoA + Diphosphate  (cytosol)
   Genes: F984_RS14185

9. Dephospho Coenzyme A Kinase (DPCOAK), EC 2.7.1.24
   ATP + Dephospho-CoA -> ADP + CoA + H+  (cytosol)
   Genes: F984_RS16685

10. (R)-4-Phosphopantothenate:L-Cysteine Ligase Ec:6.3.2.5 (r0671)
   D-4-Phosphopantothenate + CTP + L-cysteine -> N-((R)-4-Phosphopantothenoyl)-L-cysteine + CMP + H+ + Diphosphate  (cytosol)
   Genes: F984_RS21000